One subsystem of 1080 (emmaatlls/git_repository_emma), a genome-scale metabolic model of an organism or community that the file does not name: 4 reactions and 5 genes.
The model file names no subsystems; reactions are grouped by the subsystem or pathway that their identifiers have in BiGG, VMH, KEGG or MetaCyc, so a group may be only a fragment of its pathway.

reaction | equation | compartment | EC | gene rule | PMID
DGTP:pyruvate 2-O-phosphotransferase, cytosol | DGDP + H+ + Phosphoenolpyruvate -> DGTP + Pyruvate | cytosol | 2.7.1.40 | NOCFIE_02296 | -
Deoxyguanosine kinase | ATP + Deoxyguanosine -> ADP + DGMP + H+ | cytosol | 2.7.1.113, 2.7.1.145, 2.7.1.74 | NOCFIE_00605 | -
Ribosylpyrimidine nucleosidase | Guanosine + H2O -> Guanine + D-Ribose | cytosol | 3.2.2.1, 3.2.2.8 | NOCFIE_03642 or NOCFIE_03660 | -
Nucleoside diphosphate kinase  ATPIDP | ATP + IDP <-> ADP + ITP | cytosol | 2.7.4.6 | NOCFIE_00588 | -

Subsystem: Purine metabolism